Generic genome-scale metabolic model of Homo sapiens (vttresearch/Comp2GPR): Ubiquinone and other terpenoid-quinone biosynthesis
Organism: Homo sapiens
6 reactions and 2 genes.
The model file names no subsystems; reactions are grouped by the subsystem or pathway that their identifiers have in BiGG, VMH, KEGG or MetaCyc, so a group may be only a fragment of its pathway.

1. aromatic 2-oxoacid reductase (4-hydroxyphenylpyruvate), EC 1.1.1.110, 1.1.1.237
   4-hydroxyphenylpyruvate + H+ + NADH -> 4-hydroxyphenyllactate + NAD+  (cytosol)

2. 3-(4-hydroxyphenyl)lactate hydro-lyase (4-coumarate-forming)
   4-hydroxyphenyllactate -> 4-coumarate + H2O  (cytosol)

3. 4-Coumarate:CoA ligase (AMP-forming), EC 6.2.1.12
   4-coumarate + ATP + CoA -> 4-coumaroyl-CoA + AMP + PPi  (cytosol)

4. 4-coumaroyl-CoA oxidation
   4-coumaroyl-CoA + CoA + H2O + NAD+ -> 4-hydroxybenzoyl-CoA + acetyl-CoA + H+ + NADH  (cytosol)

5. solanesyl-diphosphate:4-hydroxybenzoate nonaprenyltransferase, EC 2.5.1.39
   4-hydroxybenzoate + all-trans-decaprenyl-diphosphate -> 3-decaprenyl-4-hydroxybenzoate + PPi  (mitochondria)
   Genes: COQ2

6. NADH:phylloquinone oxidoreductase, EC 1.6.5.2
   H+ + NADH + phylloquinone -> NAD+ + phylloquinol  (cytosol)
   Genes: NQO1

Genes: COQ2, NQO1